Selenocompound metabolism in Synechococcus elongatus (strain PCC 7942)
Subsystem of Path2Models BMID000000140884, a genome-scale metabolic model of Synechococcus elongatus (strain PCC 7942). It holds 7 reactions and 6 genes.
The model assigns no subsystems; reactions are grouped by the KEGG pathway of their KEGG reaction, so a group may be only a fragment of its pathway. Arrows are two-way because the pipeline did not curate directions.

1. Hydrogen selenide:NADP+ oxidoreductase (MNXR15372_i), EC 1.8.1.2, 1.8.1.9
   2 H(+) + 3 H2O + 3 NADP(+) + hydrogen selenide ⇌ 5 H(+) + selenous acid + 3 NADPH  (intracellular)
   Genes: Synpcc7942_0623

2. L-selenocysteine selenide-lyase (L-alanine-forming) (MNXR57189_i), EC 4.4.1.16
   H(+) + L-alanine zwitterion + an oxidized electron acceptor + hydrogen selenide ⇌ AH2 + L-selenocysteine zwitterion  (intracellular)
   Genes: Synpcc7942_1738 or Synpcc7942_B2661

3. ATP:selenate adenylyltransferase (MNXR55908_i), EC 2.7.7.4
   2 H(+) + selenic acid + ATP ⇌ 2 H(+) + diphosphate(3-) + adenosine 5'-phosphoselenate  (intracellular)
   Genes: Synpcc7942_0295

4. Selenomethionine:tRNAMet ligase (AMP-forming) (MNXR59708_i), EC 6.1.1.10
   diphosphate(3-) + AMP + Sem-tRNA(Met) ⇌ L-selenomethionine + ATP + tRNA(Met)  (intracellular)
   Genes: Synpcc7942_1142

5. 5-methyltetrahydropteroyltri-L-glutamate:L-selenohomocysteine Se-methyltransferase (MNXR61122_i), EC 2.1.1.13, 2.1.1.14
   5 H(+) + L-selenomethionine + tetrahydropteroyltri-L-glutamate(4-) ⇌ 5 H(+) + selenohomocysteine + 5-methyltetrahydropteroyltri-L-glutamate(4-)  (intracellular)
   Genes: Synpcc7942_1372

6. Se-methyl-L-selenocysteine methaneselenol-lyase (deaminating; pyruvate-forming) (MNXR61123_i), EC 4.4.1.16
   H2O + Se-methyl-L-selenocysteine zwitterion ⇌ NH4(+) + pyruvate + methylselenol  (intracellular)
   Genes: Synpcc7942_1738 or Synpcc7942_B2661

7. methaneselenol:NADP+ oxidoreductase (MNXR61128_i), EC 1.8.1.9
   2 H2O + 2 NADP(+) + methylselenol ⇌ 2 H(+) + Methylselenic acid + 2 NADPH  (intracellular)
   Genes: Synpcc7942_0623

Genes: Synpcc7942_0623, Synpcc7942_1142, Synpcc7942_1738, Synpcc7942_B2661, Synpcc7942_0295, Synpcc7942_1372